Exchange/demand reaction in Escherichia coli TA271
Subsystem of AGORA2 Escherichia coli TA271, a genome-scale metabolic model of Escherichia coli TA271, version 2.01. It holds 572 reactions and 102 genes.

1. Demand for ATP, Cytosolic
   ATP + H2O -> ADP + H+ + phosphate  (cytosol)

2. DNA replication
   -> DNA replication  (cytosol)
   Genes: unknown genes and ECLG_RS05935 and ECLG_RS02005 and unknown gene and ECLG_RS06180 and ECLG_RS21295 and ECLG_RS03215 and unknown genes and ECLG_RS06010 and ECLG_RS09595 and ECLG_RS03210 and ECLG_RS15865 and unknown genes and (ECLG_RS01410 or ECLG_RS28405 or ECLG_RS14295 or ECLG_RS25535) and ECLG_RS18780 and unknown genes and ECLG_RS02610 and ECLG_RS03225 and unknown gene

3. Protein biosynthesis
   -> Protein biosynthesis  (cytosol)
   Genes: ECLG_RS01775 and ECLG_RS03945 and ECLG_RS05150 and ECLG_RS05060 and ECLG_RS22060 and ECLG_RS05080 and ECLG_RS00315 and ECLG_RS03940 and ECLG_RS00560 and ECLG_RS09130 and ECLG_RS05055 and ECLG_RS21370 and ECLG_RS05085 and ECLG_RS18770 and unknown gene and ECLG_RS22070 and ECLG_RS05670 and ECLG_RS05120 and ECLG_RS05155 and (ECLG_RS20555 or ECLG_RS05165) and ECLG_RS05070 and ECLG_RS08695 and ECLG_RS17600 and ECLG_RS05125 and ECLG_RS05135 and ECLG_RS12970 and ECLG_RS05175 and ECLG_RS05480 and ECLG_RS01780 and ECLG_RS05100 and ECLG_RS03540 and ECLG_RS03205 and ECLG_RS05190 and ECLG_RS05075 and ECLG_RS05065 and ECLG_RS13315 and ECLG_RS09660 and ECLG_RS05145 and ECLG_RS05020 and ECLG_RS06175 and ECLG_RS08680 and ECLG_RS05775 and ECLG_RS12960 and ECLG_RS08355 and ECLG_RS12965 and ECLG_RS05180 and ECLG_RS19265 and unknown gene and (ECLG_RS02000 or ECLG_RS20550) and ECLG_RS05090 and (ECLG_RS01085 or ECLG_RS07440) and ECLG_RS12240 and ECLG_RS16630 and ECLG_RS05675 and ECLG_RS04805 and ECLG_RS05105 and ECLG_RS12285 and ECLG_RS01770 and ECLG_RS05115 and ECLG_RS12980 and ECLG_RS17395 and ECLG_RS11155 and unknown gene and ECLG_RS21275 and ECLG_RS05170 and ECLG_RS12975 and ECLG_RS00575 and ECLG_RS05130 and ECLG_RS05015 and ECLG_RS05140 and ECLG_RS05475 and ECLG_RS05095 and ECLG_RS00565 and ECLG_RS05220 and ECLG_RS03545 and unknown gene and ECLG_RS05110

4. RNA transcription
   -> RNA transcription  (cytosol)
   Genes: ECLG_RS08860 and ECLG_RS01765 and unknown gene and ECLG_RS01760 and ECLG_RS05185 and ECLG_RS06130 and ECLG_RS06185 and unknown gene and ECLG_RS08690 and ECLG_RS03200 and ECLG_RS10210 and unknown gene and ECLG_RS05755

Boundary reactions, cytosol, leaves the system: 4-Hydroxy-benzyl alcohol; 5-deoxyribose; 5-Methylthio-D-ribose; S-Adenosyl-4-methylthio-2-oxobutanoate; glycolaldehyde; Hydroquinone; Sodium; Biotin; 5-Deoxyadenosine; glycine betaine; KDO(2)-lipid IV(A) with laurate; [ThiS protein].

Boundary reactions, cytosol, both ways: 4,5-dihydroxy-2,3-pentanedione; Produced biomass; Peptidoglycan polymer (n-1 subunits); 5,6-Dimethylbenzimidazole; Sulfur; Thiocarboxy-[ThiS protein].

Boundary reactions, extracellular space, both ways: 1,5-Diaminopentane; 1-hydroxy S-ibuprofen; 1-hydroxy S-ibuprofen-glucuronide; 1-OH-midazolam-glucuronide; 1-OH-midazolam; 2-Dehydro-3-deoxy-D-gluconate; 2-Demethylmenaquinone 8; 2-hydroxy-atorvastatin-acid / ortho-hydroxy-atorvastatin acid; 2-hydroxy-atorvastatin-acyl-glucuronide; 2-hydroxy-atorvastatin-lactone / ortho-hydroxy-atorvastatin lactone; 2-hydroxy-atorvastatin-lactone-glucuronide; 2-hydroxy-S-ibuprofen; 2-hydroxy S-ibuprofen-glucuronide; 2-Oxobutanoate; 2-Hydroxycarbamazepine; 2-Hydroxy Carbamazepine Glucuronide; 2-Hydroxymetronidazole; 2-Hydroxymetronidazole Glucuronide; (3,4-dihydroxyphenyl)acetate; 3-hydroxy S-ibuprofen; 3-hydroxy S-ibuprofen-glucuronide; 3-methoxy-acetaminophen; 3-Hydroxycarbamazepine; 3-Hydroxy Carbamazepine Glucuronide; 3-Hydroxydesloratadine; 3-Hydroxydesloratadine Glucuronide; 3-Hydroxy N-Desethylamiodarone (3-Hydroxy_MDEA) (M8); 3-Hydroxy N-Desethylamiodarone Glucuronide (3-Hydroxy_MDEA_Glc) (M15); 3-Hydroxymorphinan; 3-Hydroxymorphinan O-Glucuronide; 4-Aminobutanoate; 4-Aminobenzoate; 4-Dehydroxytempol; 4-Dehydroxytempol 1-O-Glucuronide; 4-OH-midazolam-glucuronide; 4-Hydroxydiclofenac; 4-Hydroxydiclofenac Glucuronide; 4-Hydroxybenzyl Ketoprofen; 4-Hydroxybenzyl Ketoprofen Glucuronide; 4-Hydroxy Levamisole (M1); 4-Hydroxy Levamisole Glucuronide; 4-Hydroxymethamphetamine; 4-Hydroxymethamphetamine Glucuronide; 4-Hydroxypropanolol; 4-Hydroxypropranolol Glucuronide; 4-Hydroxytriazolam; 4-Hydroxy Triazolam Glucuronide; 4-Hydroxyvoriconazole; 4-Hydroxyvoriconazole Glucuronide; 4-OH-midazolam; 5-Aminosalicylic Acid (Mesalamine); 5-Fluorouracil; 5-Methyltetrahydrofolate; 5-Hydroxy-Sulfapyridine; 5-Hydroxy-Sulfapyridine-O-Glucuronide; 5-hydroxy-fluvastatin; 5-hydroxy-fluvastatin-glucuronide; 6-beta-OH-gliclazide; 6-beta-OH-gliclazide-glucuronide; 6-hydroxy-fluvastatin; 6-hydroxy-fluvastatin-glucuronide; 7-Aminoclonazepam; 7-beta-OH-gliclazide; 7-beta-OH-gliclazide-glucuronide; 7-Dehydrochenodeoxycholate; 3alpha,12alpha-Dihydroxy-7-oxo-5beta-cholanate; 7-hydroxy-Efavirenz; 7-hydroxy-Efavirenz Glucuronide; 8,14-Dihydroxyefavirenz; 8,14-Dihydroxyefavirenz Glucuronide; 8-hydroxy-Efavirenz; 8-hydroxy-Efavirenz Glucuronide; chenodeoxycholate; L-cysteate(1-); N-Hydroxylated Phenacetin; N-Hydroxylated Phenacetin Glucuronide; R-6-Hydroxywarfarin; R-6-Hydroxywarfarin Glucuronate; R-7-Hydroxywarfarin; R-7-Hydroxy Warfarin Glucuronate; R-8-Hydroxywarfarin; R-8-Hydroxywarfarin Glucuronate; S-4-Hydroxywarfarin; S-4-Hydroxywarfarin Glucuronate; S-6-Hydroxywarfarin; S-6-Hydroxywarfarin Glucuronate; Acetate; N-Acetyl-5-Aminosalicylic Acid; Acetyl 4-Aminobenzoylglycine; Acetyl 4-Aminobenzoylglycine Glucuronide; Acetaldehyde; N-acetyl-D-glucosamine; N-Acetylisoniazid; acetaminophen/ paracetamol; Acetaminophen Glucuronide; Acetaminophen glucuronide; Adenosine; Adenosylcobalamin; 2-Oxoglutarate; D-alanine; L-alanine; L-alanyl-L-aspartate; L-alanyl-L-glutamine; L-alanyl-L-glutamate; L-alanylglycine; L-alanyl-L-histidine; L-alanyl-L-leucine; L-alanyl-L-threonine; Allantoin; 4-Hydroxyalprazolam; 4-Hydroxyalprazolam Glucuronide; Alpha-Hydroxyalprazolam; Alpha-Hydroxyalprazolam Glucuronide; Desmethylalfentanil (AM14); Desmethylalfentanil Glucuronide (AM14 Glucuronide); AM1c (cyclosporine); AM1c-glucuronide (cyclosporine); N-(4-Hydroxyphenyl)Propanamide (AM5); N-(4-Hydroxyphenyl)Propanamide Glucuronide (AM5 Glucuronide); Desmethylnoralfentanil (AM6); Desmethylnoralfentanil Glucuronide (AM6 Glucuronide); Amiodarone; Carboxylamiodarone (M12); Carboxylamiodarone Glucuronide (M19); Amiodarone Glucuronide (M16); 4-Aminobenzoylglycine; 4-Aminobenzoylglycine Glucuronide; Oxidation Product Of M3 M6; Amantadine M6 Glucuronide; 7-Amino Nitrozepam; L-arabinose; Arbutin; L-arginine; L-asparagine; arsenite; arsenate; L-aspartate; atorvastatin-acid; atorvastatin-acyl-glucuronide / G2; atorvastatin-ether-glucuronide -G1; atorvastatin-lactone; atorvastatin-lactone-ether-glucuronide / G3; (Bis-(P-Hydroxyphenyl)-Pyridyl-2-Methane; Bis-(P-Hydroxy-Phenyl)-Pyridyl-2-Methane Glucuronide; BILR 355; BILR M10; BILR M12; BILR M14; BILR M15; BILR M16.

Boundary reactions, extracellular space, both ways: BILR M7; Bosentan; Bosentan Glucuronide; Biotin; butanesulfonate; benzoate; Benzoic Acid Glucuronide; Benzamide; calcium(2+); S-carboxy ibuprofen; S-carboxy ibuprofen glucuronide; Cob(I)alamin; Cob(II)alamin; Carbamazepine; Carbamazepine Glucuronide; Cadmium; CD6168; CD6168 Glucuronide; cellobiose; L-cysteinylglycine; Chloramphenicol; Chloramphenicol 3-Glucuronide; Choline; Cholate; Citrate; Chloride; Celecoxib; Carboxycelecoxib; Carboxycelecoxib Glucuronide; Celecoxib Glucuronide; Clopidogrel Carboxylic Acid; Clopidogrel Acyl-Beta-D-Glucuronide; Carbon dioxide; Co2+; L-Carnitine; cerivastatin-M1; cerivastatin-M23; crotonobetaine; Cu2+; cerivastatin-M1-glucuronide; cerivastatin-M23-glucuronide; Cyanate; Cytidine; Clonazepam; Deaminated Amiodarone (M5); Deaminated Amiodarone Glucuronide (M14); 2-deoxyadenosine; Diclofenac; Diclofenac Acyl Glucuronide; Deoxycytidine; Di-N-Desethylamiodarone (DDEA); Di-N-Desethylamiodarone Glucuronide Conjugate (DDEA_Glc); Desmethylastemizole; Desmethylastemozole Glucuronide; Gemcitabine; 2,2-Difluorodeoxyuridine; Deoxyguanosine; 5,6-Dihydro-5-fluorouracil; 2,3-dihydroxicinnamic acid; 3-(2,3-Dihydroxyphenyl)propanoate; Digoxin; Digoxin 16-Glucuronide; Deoxyinosine; Deleobuvir; Deleobuvir Glucuronide; Dimethylamine; Dimethyl sulfide; Dimethyl sulfoxide; 5-O-Desmethyl Donepezil; 6-O-Desmethyldonepezil; Donepezil Metabolite M11; Donepezil Metabolite M12; Donepezil Metabolite M13; Donepezil Metabolite M14; Donepezil Metabolite M9; Etravarine Dihydroxylated (M4, M5, M6); Etravarine Dihydroxylated Glucuronide; Dihydroxyvoriconazole; Dihydroxyvoriconazole Glucuronide; 2-deoxy-D-ribose; Deoxyuridine; Dextrorphan; Dextrorphan O-Glucuronide; Efavirenz; Efavirenz Glucuronide; Eltrombopag; Eltrombopag Glucuronide (M2); Eltrombopag M3 (Glucuronide Conjugate); Eltrombopag M4 (Glucuronide Conjugate); Estradiol c; 17beta-estradiol 3-glucosiduronic acid; Estriol c; 16-Glucuronide-estriol; Estrone cytosol; estrone 3-glucosiduronic acid; Ethanolamine; ethanesulfonate; Ethanol; Ezetimibe; Ezetimibe Glucuronide; formaldehyde; Fe2+; Fe3+; Ferrichrome; Folate; Formate; D-Fructose; D-Fructuronate; L-Fucose 1-phosphate; Fumarate; fluvastatin; fluvstatin-glucuronide; des-isopropyl-dihydro-fluvastatin-tetranor; des-isopropyl-dihydro-fluvastatin-tetranor-glucuronide; D-Glucose 6-phosphate; D-Galactose; D-Galactarate; D-Galactonate; galactitol; D-Galacturonate; D-Glucosamine; gamma-butyrobetaine; glucuronide-conjugate of 3-methoxy-acetaminophen; D-glucose; D-gluconate; D-glucarate(2-); D-glucuronate; L-glutamine; Galantamine; Galantamine Glucuronide; L-glutamate; Glycine; Glycyl-L-asparagine; Glycyl-L-aspartate; glycine betaine; Glycerol; Glycerol 3-phosphate; glycolate; Gly-Cys; Glycyl-L-glutamine; Glycyl-L-glutamate; Glycylleucine; Glycyl-L-methionine; Glycylphenylalanine; Glycylproline; Glycyl-L-tyrosine; Gemfibrozil; Gemfibrozil 1-O-Beta-Glucuronide; Gemfibrozil M1 (4-Ring Hydroxylated Metabolite); Gemfibrozil M2 (Benzyl Alcohol Metabolite).

Boundary reactions, extracellular space, both ways: Gemfibrozil M3 (Benzoic Acid Metabolite); M3 Glucuronide; M2 Glucuronide; M1 Glucuronide; Guanosine; glucuronide-thiomethyl-acetaminophen conjugate; proton; Hydrogen; Water; Hexadecanoate (n-C16:0); hexanesulfonate; Hg2+; L-histidine; Hesperetin; Hesperetin 3,7-Diglucuronide; Hesperetin 3-O-Glucuronide (Aglycone Of Hesperidin); Hesperetin 3-O-Sulfate; Hesperetin 3-O-Glucuronide 7-Sulfate; Hesperetin 7-O-Glucuronide (Aglycone Of Hesperidin); Hesperetin 7-O-Sulfate; Hesperetin 7-O-Glucuronide 3-Sulfate; Hypoxanthine; ibuprofen-S; ibuprofen acyl glucuronide; L-Idonate; L-isoleucine; Indomethacin; Indomethacin Glucuronide; indole-3-acetate; Indole; Inosine; Indinavir; Indanyl Glucuronide M1; Isethionic acid; Isoniazid; Isosorbide 5-Mononitrate; Isosorbide 5-Mononitrate 2-Beta-D-Glucuronide; potassium; Ketoprofen (2-(3-Benzoylphenyl)Propionic Acid); Ketoprofen Glucuronide; D-lactate; L-lactate; Lactulose; Lactose; L-leucine; Losartan-E3174/ losartan-M6; Losartan; Losartan-N1-glucuronide; Losartan-M4 (glucuronide derivative); Losartan-N2-glucuronide / Losartan-M7; L-lysine; L-malate; Maltose; Maltohexaose; maltotriose; D-Mannose; D-Mannose 6-phosphate; mannotriose (beta-1,4); Midazolam; Midazolam Glucuronide; Midazolam-Glucuronide; Melibiose; methanol; D-Methionine; L-methionine; L-methionyl-L-alanine; L-methionine-R-sulfoxide; L-Methionine Sulfoxide; magnesium; Misonidazole; Misonidazole Glucuronide; Mn2+; D-Mannitol; 3-(n-Morpholino)Propanesulfonic Acid; Menaquinone 7; Menaquinone 8; Morphine; Morphine 3-Glucuronide; Morphine 6-Glucuronide; methanesulfonate; Metronidazole; Metronidazole Beta-D-Glucuronide; Sodium; Nicotinate; Nicotinamide; Nitrosochloramphenicol; Ammonium; NMN; Nitrite; Nitrate; Nisoldipine (M5); Nisoldipine (M5) Glucuronide; Norverapamil; Norverapamil Glucuronide; Nitrazepam, Benzalin, Neozepam; O2; octadecanoate (n-C18:0); O-Desmethylepigalantamine; O-Desmethylepigalantamine Glucuronide; O-Desmethylgalantamine; O-Desmethylgalantamine Glucuronide; Etravarine Monohydroxylated (M1, M2, M3); Etravarine Monohydroxylated Glucuronide (M7); P-Hydroxyphenobarbital; Phenobarbital O-Glucuronide; Ornithine; phenylacetate; Lead; p-Cresol; L-phenylalanine; Protoheme; p-hydroxyphenylpropionic acid; 3-(3-Hydroxyphenyl)Propionate Glucuronide; Phenacetin Glucuronide; hydrogenphosphate; Pimelate; (R)-Pantothenate; Propionate; Diphosphate; Phenylpropanoate; L-proline; Probenecid; Probenecid Acyl Beta-D-Glucuronide; Prontosil; Prontosil Glucuronide; Propranolol; Propranolol Glucuronide; Paroxetine Mi; Paroxetine Mii; Paroxetine Mii Glucuronide; Paroxetine Mi Glucuronide; Putrescine; pitavastatin; pitavastatin-glucuronide; pravastatin; pravastatin glucuronide; Pyridoxamine; Pyridoxal; Pyridoxine; Ubiquinone-8; R406; Lactam N-Glucuronide Of R406; R529; Glucuronide R529; R788 (Fostamatinib); Regorafenib; regorafenib-N-ß-glucuronide; Repaglinide; Repaglinide Acyl-Beta-D-Glucuronide; D-ribose.

Boundary reactions, extracellular space, both ways: Riboflavin; SKF 104557 (N-Despropyl Ropinirole); SKF 104557 Carbamyl Glucuronide; SKF 96990; SKF 96990 Glucuronide; Hydroxy Ropinirole; SKF 89124 Glucuronide; rosuvastatin; rosuvastatin-glucuronide; Salicin; Sb-611855 (Intermediate Of M3); Sb_Y (Intermediate Of M4); D-glucitol; SCH 488128; SCH 57871; SCH 57871 Glucuronide; selenate; selenite; D-serine; L-serine; Nw 1689 (N-Dealkylated Safinamide); Nw 1689 Acyl Glucuronide; Sulfathiazole; Sulfathiazole Glucuronide; Siroheme; simvastatin-acyl-glucuronide; 2-Sulfamoylacetylphenol; 2-Sulfamoylacetylphenol Glucuronide; simvastatin dihydroxy acid form; SN-38; SN38 glucuronide; sulfate; Spermidine; Sulfinpyrazone; Sulfinpyrazone Glucuronide; Sulfinpyrazone Sulfone; Sulfinpyrazone Sulfone Glucuronide; Sitagliptin; Sitagliptin M3 (Ether Glucuronide Conjugate Of A Hydroxylated Derivative); Sitagliptin M4 (N-Carbomyl Glucuronide Conjugate); Succinate; Sucrose; sulfoacetate; D-Tagaturonate; N-(2-Methyl-3-Chlorophenyl)-Anthranilic Acid; Taurine; Troglitazone; Troglitazone Glucuronide; 5,6,7,8-Tetrahydrofolate; Thiamin; L-threonine; thiomethyl-sulphoxide-conjugate-acetaminophen; Thymidine; Tolfenamic Acid; Tolfenamic Acid 1A; Tolfenamic Acid 1B; Tolfenamic Acid 1X; Tolfenamic Acid 2; Tolfenamic Acid 2A; Tolfenamic Acid 3; Tolfenamic Acid 4; N-(2-Hydroxymethyl-3-Chlorophenyl)-Anthranilic Acid; N-(2-Hydroxymethyl-3-Chloro-4-Hydroxyphenyl)-Anthranilic Acid; N-(2-Formyl-3-Chlorophenyl) Anthranilic Acid; N-(2-Methyl-3- Chloro-4-Hydroxyphenyl)-Anthranilic Acid; Tolfenamic Acid M4A; N-(2-Methyl-3-Chloro-5-Hydroxyphenyl)-Anthranilic Acid; Tolfenamic Acid M5A; Tolfenamic Acid M5B; N-(2-Carboxy-3-Chlorophenyl)-Anthranilic Acid; N-(2-Methyl-3-Chloro-4-Metoxyphenyl)-Anthranilic Acid; Telmisartan; Telmisartan Glucuronide; trimethylamine; thiomethyl-conjugate-acetaminophen; Trimethylamine N-oxide; Tolcapone; Tolcapone N-Acetyl Amino Metabolite; Tolcapone N-Acetyl Amino Glucuronide; Tolcapone Amine Derivative; Tolcapone Amine Glucuronide; Tolcapone 3-Beta-D-Glucuronide; Tempol 1-O-Glucuronide And 4-O-Glucoside; Tempol 4-O-Glucoside; Tempol 4-O-Glucuronide; Tempol Hydroxylamine; Trehalose; L-tryptophan; thiomethyl-sulphoxide-acetaminophen-glucuronide; thiosulfate(2-); tetradecanoate (n-C14:0); L-tyrosine; uracil; Urea; Uridine; L-valine; Xanthine; xanthosine; aldehydo-D-xylose; Zinc.

Genes: ECLG_RS05935, ECLG_RS02005, ECLG_RS06180, ECLG_RS21295, ECLG_RS03215, ECLG_RS06010, ECLG_RS09595, ECLG_RS03210, ECLG_RS15865, ECLG_RS01410, ECLG_RS28405, ECLG_RS14295, ECLG_RS25535, ECLG_RS18780, ECLG_RS02610, ECLG_RS03225, ECLG_RS01775, ECLG_RS03945, ECLG_RS05150, ECLG_RS05060, ECLG_RS22060, ECLG_RS05080, ECLG_RS00315, ECLG_RS03940, ECLG_RS00560, ECLG_RS09130, ECLG_RS05055, ECLG_RS21370, ECLG_RS05085, ECLG_RS18770, ECLG_RS22070, ECLG_RS05670, ECLG_RS05120, ECLG_RS05155, ECLG_RS20555, ECLG_RS05165, ECLG_RS05070, ECLG_RS08695, ECLG_RS17600, ECLG_RS05125, ECLG_RS05135, ECLG_RS12970, ECLG_RS05175, ECLG_RS05480, ECLG_RS01780, ECLG_RS05100, ECLG_RS03540, ECLG_RS03205, ECLG_RS05190, ECLG_RS05075, ECLG_RS05065, ECLG_RS13315, ECLG_RS09660, ECLG_RS05145, ECLG_RS05020, ECLG_RS06175, ECLG_RS08680, ECLG_RS05775, ECLG_RS12960, ECLG_RS08355, ECLG_RS12965, ECLG_RS05180, ECLG_RS19265, ECLG_RS02000, ECLG_RS20550, ECLG_RS05090, ECLG_RS01085, ECLG_RS07440, ECLG_RS12240, ECLG_RS16630, ECLG_RS05675, ECLG_RS04805, ECLG_RS05105, ECLG_RS12285, ECLG_RS01770, ECLG_RS05115, ECLG_RS12980, ECLG_RS17395, ECLG_RS11155, ECLG_RS21275, ECLG_RS05170, ECLG_RS12975, ECLG_RS00575, ECLG_RS05130, ECLG_RS05015, ECLG_RS05140, ECLG_RS05475, ECLG_RS05095, ECLG_RS00565, ECLG_RS05220, ECLG_RS03545, ECLG_RS05110, ECLG_RS08860, ECLG_RS01765, ECLG_RS01760, ECLG_RS05185, ECLG_RS06130, ECLG_RS06185, ECLG_RS08690, ECLG_RS03200, ECLG_RS10210, ECLG_RS05755